De Novo Triacylglycerol Biosynthesis TG(22:0/i-12:0/19:0) (SMP0036487, PW037389)

Organism: Homo sapiens
Category: Metabolic

Reactions and transport
1. NADH + Dihydroxyacetone phosphate + Hydrogen Ion => NAD + Glycerol 3-phosphate; enzyme: Glycerol-3-phosphate dehydrogenase [NAD(+)], cytoplasmic (GPD1)
2. Docosanoyl-CoA + Glycerol 3-phosphate => Coenzyme A + LPA(22:0/0:0); enzyme: Glycerol-3-phosphate acyltransferase 1, mitochondrial (GPAM)
3. Isododecanoyl-CoA + LPA(22:0/0:0) => Coenzyme A + PA(22:0/i-12:0); enzyme: 1-acyl-sn-glycerol-3-phosphate acyltransferase alpha (AGPAT1)
4. Water + PA(22:0/i-12:0) => DG(22:0/i-12:0/0:0) + Phosphate; enzyme: Phosphatidate phosphatase LPIN1 (LPIN1)
5. DG(22:0/i-12:0/0:0) + Nonadecanoyl-CoA => Coenzyme A + TG(22:0/i-12:0/19:0); enzyme: Diacylglycerol O-acyltransferase 1 (DGAT1)

Linked pathways
Glycolysis via Dihydroxyacetone phosphate

Proteins
Glycerol-3-phosphate acyltransferase 1, mitochondrial (GPAM, Q9HCL2); Glycerol-3-phosphate dehydrogenase [NAD(+)], cytoplasmic (GPD1, P21695); 1-acyl-sn-glycerol-3-phosphate acyltransferase alpha (AGPAT1, Q99943); Diacylglycerol O-acyltransferase 1 (DGAT1, O75907); Phosphatidate phosphatase LPIN1 (LPIN1, Q14693)

Metabolites
Coenzyme A; DG(22:0/i-12:0/0:0); Dihydroxyacetone phosphate; Docosanoyl-CoA; Glycerol 3-phosphate; Hydrogen Ion; Isododecanoyl-CoA; LPA(22:0/0:0); NAD; NADH; Nonadecanoyl-CoA; PA(22:0/i-12:0); Phosphate; TG(22:0/i-12:0/19:0); Water

Description
A triglyceride (TG, triacylglycerol, TAG, or triacylglyceride) is an ester derived from glycerol and three fatty acids. Triglycerides are the main constituents of body fat in humans and other animals, as well as vegetable fat. They are also present in the blood to enable the bidirectional transference of adipose fat and blood glucose from the liver, and are a major component of human skin oils. (Wikipedia) De novo biosynthesis of triglycerides is also known as the phosphatidic acid pathway, and it is mainly associated with the liver and adipose tissue. All membrane-localized enzymes are coloured dark green in the image. First, dihydroxyacetone phosphate (or glycerone phosphate) from glycolysis is used by the cytosolic enzyme glycerol-3-phosphate dehydrogenase [NAD(+)] to synthesize sn-glycerol 3-phosphate. Second, the mitochondrial outer membrane enzyme glycerol-3-phosphate acyltransferase esterifies an acyl-group to the sn-1 position of sn-glycerol 3-phosphate to form 1-acyl-sn-glycerol 3-phosphate (lysophosphatidic acid or LPA). The next three steps are localized to the endoplasmic reticulum membrane. The enzyme 1-acyl-sn-glycerol-3-phosphate acyltransferase converts LPA into phosphatidic acid (1,2-diacyl-sn-glycerol 3-phosphate) by esterifying an acyl-group to the sn-2 position of the glycerol backbone. Next, magnesium-dependent phosphatidate phosphatase catalyzes the conversion of phosphatidic acid into diacylglycerol. Last, the enzyme diacylglycerol O-acyltransferase synthesizes triacylglycerol from diacylglycerol and a fatty acyl-CoA.

References
PMID 18238778, PMID 21873652, PMID 16214399, PMID 8944226, PMID 24549054, PMID 7772607, PMID 14702039, PMID 17974005